A KEGG organism pathway
Organism: Campylobacter jejuni subsp. jejuni 00-6200 (Prokaryotes > Bacteria > Campylobacterota > Campylobacter)
Genes are placed on KEGG's reference pathway by orthology. The organism may not use every step.

Reaction sequence 1 (genes listed for only part of it)
1. Acetyl-CoA + Oxaloacetate <=> Citrate. Citrate + CoA <=> Acetyl-CoA + H2O + Oxaloacetate (R00351, EC 2.3.3.1). Catalysed by citrate synthase: PJ18_08535.
2. Citrate <=> cis-Aconitate. Citrate <=> cis-Aconitate + H2O (R01325, EC 4.2.1.3). Catalysed by aconitate hydratase 2 / 2-methylisocitrate dehydratase: PJ18_04115.
3. cis-Aconitate <=> Isocitrate. Isocitrate <=> cis-Aconitate + H2O (R01900, EC 4.2.1.3). Catalysed by aconitate hydratase 2 / 2-methylisocitrate dehydratase: PJ18_04115.
4. Isocitrate => Glyoxylate. Reaction R00479. No gene is listed for this step.
5. Acetyl-CoA + Glyoxylate => (S)-Malate. Reaction R00472 or R00473 then R10612. No gene is listed for this step.
6. (S)-Malate <=> Oxaloacetate. (S)-Malate + NAD+ <=> Oxaloacetate + NADH + H+ (R00342, EC 1.1.1.37). Catalysed by malate dehydrogenase: PJ18_02645.

Further reactions
- 2-Phosphoglycolate => Glycolate. 2-Phosphoglycolate + H2O <=> Glycolate + Orthophosphate (R01334, EC 3.1.3.18). Catalysed by phosphoglycolate phosphatase: PJ18_06100, PJ18_07505.
- Glycolate + Oxygen <=> Glyoxylate + Hydrogen peroxide (R00475, EC 1.1.3.15). Catalysed by glycolate dehydrogenase FAD-linked subunit: PJ18_05995; glycolate dehydrogenase iron-sulfur subunit: PJ18_04900.
- Hydrogen peroxide => Oxygen. 2 Hydrogen peroxide <=> Oxygen + 2 H2O (R00009, EC 1.11.1.6). Catalysed by catalase: PJ18_07100.
- Glycine => L-Serine. 5,10-Methylenetetrahydrofolate + Glycine + H2O <=> Tetrahydrofolate + L-Serine (R00945, EC 2.1.2.1). Catalysed by glycine hydroxymethyltransferase: glyA (PJ18_01955).
- Formate <=> CO2. Formate + NAD+ <=> H+ + CO2 + NADH (R00519, EC 1.17.1.9). Catalysed by formate dehydrogenase major subunit: PJ18_07675, PJ18_07680; formate dehydrogenase iron-sulfur subunit: PJ18_07670; formate dehydrogenase subunit gamma: PJ18_07665.
- Glycolaldehyde <=> Glycolate. Glycolaldehyde + NAD+ + H2O <=> Glycolate + NADH + H+ (R01333, EC 1.2.1.21). Catalysed by lactaldehyde dehydrogenase / glycolaldehyde dehydrogenase: PJ18_02435.
- Glycolate => Glyoxylate. Glycolate + Acceptor <=> Glyoxylate + Reduced acceptor (R00476, EC 1.1.99.14). Catalysed by glycolate dehydrogenase FAD-linked subunit: PJ18_05995; glycolate dehydrogenase iron-sulfur subunit: PJ18_04900.
- L-Glutamate => L-Glutamine. ATP + L-Glutamate + Ammonia <=> ADP + Orthophosphate + L-Glutamine (R00253, EC 6.3.1.2). Catalysed by glutamine synthetase: PJ18_03455.
- Acetate => Acetyl-CoA. ATP + Acetate + CoA <=> AMP + Diphosphate + Acetyl-CoA (R00235, EC 6.2.1.1). Catalysed by acetyl-CoA synthetase: PJ18_07790.
- N-Formylderivatives => Formate. 10-Formyltetrahydrofolate + H2O <=> Formate + Tetrahydrofolate (R00944, EC 3.5.1.10). Catalysed by formyltetrahydrofolate deformylase: PJ18_03895.

Compounds on the reference map, across all species
Oxygen; CO2; Ammonia; Pyruvate; Acetyl-CoA; L-Glutamate; 2-Oxoglutarate; Hydrogen peroxide; Acetate; Oxaloacetate; Glycine; Succinate; Glyoxylate; Formate; L-Glutamine; L-Serine; Succinyl-CoA; Propanoyl-CoA; Glycerone phosphate; Butanoyl-CoA; (S)-Malate; Citrate; Glycolate; Hydroxypyruvate; 3-Phospho-D-glycerate; Oxalate; D-Glycerate; Glycolaldehyde; Isocitrate; Oxalyl-CoA; Acetoacetyl-CoA; cis-Aconitate; meso-Tartaric acid; 2-Phospho-D-glycerate; (S)-Methylmalonyl-CoA; Formyl-CoA; Crotonoyl-CoA; Pentanoyl-CoA; (R,R)-Tartaric acid; Dihydroxyfumarate; 2-Phosphoglycolate; 4-Hydroxy-2-oxoglutarate; 2-Hydroxy-3-oxopropanoate; D-Ribulose 1,5-bisphosphate; (R)-Methylmalonyl-CoA; Ethylene glycol; Mesaconate; 3-Ethylmalate; 3-Oxalomalate; 3-Propylmalate; Formyl phosphate; 2-Hydroxy-3-oxoadipate; 2-Hydroxy-3-oxosuccinate; trans-2,3-Epoxysuccinate; (R)-3-Hydroxybutanoyl-CoA; L-threo-3-Methylaspartate; L-Malyl-CoA; L-erythro-3-Methylmalyl-CoA; 2-Methylfumaryl-CoA; N-Formylderivatives; (2S)-Ethylmalonyl-CoA; (2S)-Methylsuccinyl-CoA; (2R)-Ethylmalonyl-CoA; D-Ribulose 1-phosphate

Name of this pathway: Glyoxylate and dicarboxylate metabolism - Campylobacter jejuni subsp. jejuni 00-6200
KEGG pathway cjw00630
Class: Metabolism > Carbohydrate metabolism

Related pathways
- Glycolysis / Gluconeogenesis; Citrate cycle (TCA cycle); Pentose phosphate pathway; Purine metabolism; Alanine, aspartate and glutamate metabolism; Glycine, serine and threonine metabolism; Pyruvate metabolism; Carbon fixation by Calvin cycle; Vitamin B6 metabolism; Nitrogen metabolism
